Pyruvate metabolism in an organism or community that the file does not name
Subsystem of E_coli_CFT073 (behzadk/ParaGEM), a genome-scale metabolic model of an organism or community that the file does not name. It holds 13 reactions and 27 genes.
The model file names no subsystems; reactions are grouped by the subsystem or pathway that their identifiers have in BiGG, VMH, KEGG or MetaCyc, so a group may be only a fragment of its pathway.

1. Acetate kinase, EC 2.7.2.15
   Acetate + ATP ⇌ Acetyl phosphate + ADP  (cytosol)
   Genes: AAN81292_1 or AAN82314_1

2. Phosphotransacetylase, EC 2.3.1.8
   Acetyl-CoA + Phosphate ⇌ Acetyl phosphate + CoA  (cytosol)
   Genes: AAN81294_1 or AAN81433_1

3. Acetyl-CoA synthetase, EC 6.2.1.1
   Acetate + ATP + CoA → Acetyl-CoA + AMP + Diphosphate  (cytosol)
   Genes: AAN83490_1

4. Acetaldehyde dehydrogenase (acetylating), EC 1.2.1.10
   Acetaldehyde + CoA + NAD+ ⇌ Acetyl-CoA + H+ + NADH  (cytosol)
   Genes: AAN80172_1

5. Acetaldehyde dehydrogenase
   Acetyl-CoA + 2 H+ + 2 NADH → CoA + Ethanol + 2 NAD+  (cytosol)
   Genes: AAN80172_1

6. Alcohol dehydrogenase (ethanol), EC 1.1.1.71
   Ethanol + NAD+ ⇌ Acetaldehyde + H+ + NADH  (cytosol)
   Genes: AAN78943_1 or AAN79235_1 or AAN80172_1 or AAN80370_1 or AAN82958_1

7. Alcohol dehydrogenase  reverse rxn  acetaldehyde   ethanol, EC 1.1.1.71
   Acetaldehyde + H+ + NADH → Ethanol + NAD+  (cytosol)
   Genes: AAN79235_1

8. (S)-Malate:(acceptor) oxidoreductase, EC 1.1.5.4
   FAD + L-Malate → FADH2 + Oxaloacetate  (cytosol)
   Genes: AAN81205_1

9. Oxaloacetate decarboxylase, EC 4.1.1.3
   H+ + Oxaloacetate → CO2 + Pyruvate  (cytosol)
   Genes: AAN80720_1

10. D-lactate dehydrogenase, EC 1.1.1.28
   D-Lactate + NAD+ ⇌ H+ + NADH + Pyruvate  (cytosol)
   Genes: AAN80291_1 or AAN81120_1

11. Pyruvate formate lyase, EC 2.3.1.54
   CoA + Pyruvate → Acetyl-CoA + Formate  (cytosol)
   Genes: AAN82313_1 or (AAN79510_1 and AAN82313_1) or (AAN82971_1 and AAN82972_1) or (AAN83338_1 and AAN83339_1) or (AAN79510_1 and AAN81552_1 and AAN82313_1)

12. Pyruvate flavodoxin oxidoreductase, EC 1.2.7.-, 1.2.7.1
   CoA + H+ + Pyruvate + Flavodoxin (oxidized) - obsolete → Acetyl-CoA + CO2 + Flavodoxin (reduced) - obsolete  (cytosol)
   Genes: (AAN79244_1 and AAN80287_1) or (AAN80287_1 and AAN81923_1) or (AAN81125_1 and AAN81927_1) or (AAN81125_1 and AAN83727_1)

13. Pyruvate synthase
   CoA + 2 Flavodoxin semi oxidized + Pyruvate → Acetyl-CoA + CO2 + 2 Flavodoxin reduced + H+  (cytosol)
   Genes: (AAN79244_1 and AAN80287_1) or (AAN80287_1 and AAN81923_1)